One subsystem of iSF_1195 (pascalaldo/bigg_models_data), a genome-scale metabolic model of an organism or community that the file does not name: 25 reactions and 22 genes.
The model file names no subsystems; reactions are grouped by the subsystem or pathway that their identifiers have in BiGG, VMH, KEGG or MetaCyc, so a group may be only a fragment of its pathway.

- 5-amino-1-(5-phospho-D-ribosyl)imidazole-4-carboxylate <-> 5-phosphoribosyl-5-carboxyaminoimidazole in the cytosol. phosphoribosylaminoimidazole carboxylase (mutase rxn) (EC 5.4.99.18), encoded by SF0454.
- L-Aspartate + Carbamoyl phosphate -> N-Carbamoyl-L-aspartate + H+ + Phosphate in the cytosol. aspartate carbamoyltransferase (EC 2.1.3.2), encoded by (SF4246 and SF4245) or SF4245.
- (S)-Dihydroorotate + H2O <-> N-Carbamoyl-L-aspartate + H+ in the cytosol. dihydroorotase (EC 3.5.2.3), encoded by SF1068.
- ATP + L-Glutamine + H2O + UTP -> ADP + CTP + L-Glutamate + 2 H+ + Phosphate in the cytosol. CTP synthase (glutamine) (EC 6.3.4.2), encoded by SF2795.
- (S)-Dihydroorotate + Ubiquinone-8 -> Orotate + Ubiquinol-8 in the cytosol. dihydoorotic acid dehydrogenase (quinone8), encoded by SF0946.
- Orotidine 5'-phosphate + Diphosphate <-> Orotate + 5-Phospho-alpha-D-ribose 1-diphosphate in the cytosol. orotate phosphoribosyltransferase (EC 2.4.2.10), encoded by SF3681.
- L-Glutamine + H2O + 5-Phospho-alpha-D-ribose 1-diphosphate -> L-Glutamate + Diphosphate + 5-Phospho-beta-D-ribosylamine in the cytosol. glutamine phosphoribosyldiphosphate amidotransferase (EC 2.4.2.14), encoded by SF2388.
- ATP + Glycine + 5-Phospho-beta-D-ribosylamine <-> ADP + N1-(5-Phospho-D-ribosyl)glycinamide + H+ + Phosphate in the cytosol. phosphoribosylglycinamide synthase (EC 6.3.4.13), encoded by SF4077.
- 10-Formyltetrahydrofolate + N1-(5-Phospho-D-ribosyl)glycinamide <-> N2-Formyl-N1-(5-phospho-D-ribosyl)glycinamide + H+ + 5,6,7,8-Tetrahydrofolate in the cytosol. phosphoribosylglycinamide formyltransferase (EC 2.1.2.2), encoded by SF2544.
- ATP + N2-Formyl-N1-(5-phospho-D-ribosyl)glycinamide + L-Glutamine + H2O -> ADP + 2-(Formamido)-N1-(5-phospho-D-ribosyl)acetamidine + L-Glutamate + H+ + Phosphate in the cytosol. phosphoribosylformylglycinamidine synthase (EC 6.3.5.3), encoded by SF2604.
- ATP + 2-(Formamido)-N1-(5-phospho-D-ribosyl)acetamidine -> ADP + 5-amino-1-(5-phospho-D-ribosyl)imidazole + 2 H+ + Phosphate in the cytosol. phosphoribosylaminoimidazole synthase (EC 6.3.3.1), encoded by SF2543.
- 5-amino-1-(5-phospho-D-ribosyl)imidazole + ATP + Bicarbonate -> 5-phosphoribosyl-5-carboxyaminoimidazole + ADP + H+ + Phosphate in the cytosol. phosphoribosylaminoimidazole carboxylase (EC 6.3.4.18), encoded by SF0453.
- 10-Formyltetrahydrofolate + 5-Amino-1-(5-Phospho-D-ribosyl)imidazole-4-carboxamide <-> 5-Formamido-1-(5-phospho-D-ribosyl)imidazole-4-carboxamide + 5,6,7,8-Tetrahydrofolate in the cytosol. phosphoribosylaminoimidazolecarboxamide formyltransferase (EC 2.1.2.3), encoded by SF4078.
- H2O + IMP <-> 5-Formamido-1-(5-phospho-D-ribosyl)imidazole-4-carboxamide in the cytosol. IMP cyclohydrolase (EC 2.1.2.3, 3.5.4.10), encoded by SF4078.
- ATP + Formate + N1-(5-Phospho-D-ribosyl)glycinamide -> ADP + N2-Formyl-N1-(5-phospho-D-ribosyl)glycinamide + H+ + Phosphate in the cytosol. GAR transformylase-T (EC 2.1.2, 2.1.2.-), encoded by SF1859.
- (S)-Dihydroorotate + Menaquinone 8 -> Menaquinol 8 + Orotate in the cytosol. dihydroorotic acid (menaquinone-8), encoded by SF0946.
- H+ + Orotidine 5'-phosphate -> CO2 + UMP in the cytosol. orotidine-5'-phosphate decarboxylase (EC 4.1.1.23), encoded by SF1285.
- 5-amino-1-(5-phospho-D-ribosyl)imidazole-4-carboxylate + L-Aspartate + ATP -> (S)-2-[5-Amino-1-(5-phospho-D-ribosyl)imidazole-4-carboxamido]succinate + ADP + H+ + Phosphate in the cytosol. phosphoribosylaminoimidazolesuccinocarboxamide synthase (EC 6.3.2.6), encoded by SF2519.
- (S)-2-[5-Amino-1-(5-phospho-D-ribosyl)imidazole-4-carboxamido]succinate <-> 5-Amino-1-(5-Phospho-D-ribosyl)imidazole-4-carboxamide + Fumarate in the cytosol. adenylosuccinate lyase (EC 4.3.2.2), encoded by SF1150.
- N6-(1,2-Dicarboxyethyl)-AMP <-> AMP + Fumarate in the cytosol. adenylsuccinate lyase (EC 4.3.2.2), encoded by SF1150.
- (S)-Dihydroorotate + Fumarate -> Orotate + Succinate in the cytosol. Fumarate dependent DHORD (EC 1.3.98.1), no gene assigned.
- L-Aspartate + GTP + IMP -> N6-(1,2-Dicarboxyethyl)-AMP + GDP + 2 H+ + Phosphate in the cytosol. adenylosuccinate synthase (EC 6.3.4.4), encoded by SF4332.
- GMP + 2 H+ + NADPH -> IMP + NADP+ + Ammonium in the cytosol. GMP reductase (EC 1.7.1.7), encoded by SF0101.
- H2O + IMP + NAD+ -> H+ + NADH + Xanthosine 5'-phosphate in the cytosol. IMP dehydrogenase (EC 1.1.1.205), encoded by SF2554.
- ATP + L-Glutamine + H2O + Xanthosine 5'-phosphate -> AMP + L-Glutamate + GMP + 2 H+ + Diphosphate in the cytosol. GMP synthase (EC 6.3.5.2), encoded by SF2553.

Genes: SF1150, SF4332, SF4078, SF0453, SF0454, SF4246, SF4245, SF2795, SF0946, SF1068, SF2544, SF1859, SF2388, SF0101, SF2553, SF2554, SF1285, SF3681, SF4077, SF2543, SF2519, SF2604

Subsystem: Purine and Pyrimidine Biosynthesis